One subsystem of AGORA2 Escherichia coli MS 21 1, a genome-scale metabolic model of Escherichia coli MS 21 1, version 2.01: 30 reactions and 45 genes.

1. homoserine O-succinyltransferase, EC 2.3.1.46
   L-homoserine + Succinyl-CoA -> Coenzyme A + O-Succinyl-L-homoserine  (cytosol)
   Genes: 749527.3.4274.peg

2. O-succinylhomoserine lyase reversible, EC 4.2.99.9
   L-cysteine + O-Succinyl-L-homoserine <-> L-cystathionine + proton + Succinate  (cytosol)
   Genes: HMPREF9530_RS11140 or WP_001572159.1

3. cystathionine b-lyase, EC 4.4.1.8
   L-cystathionine + Water -> L-homocysteine + Ammonium + Pyruvate  (cytosol)
   Genes: 749527.3.1639_18.peg or 749527.3.1644_18.peg or 749527.3.653_18.peg

4. Adenosylhomocysteinase, EC 3.3.1.1
   S-Adenosyl-L-homocysteine + Water <-> Adenosine + L-homocysteine  (cytosol)
   Genes: HMPREF9530_RS04850 or WP_000997111.1

5. Cystathionine Beta-Synthase, EC 4.2.1.22
   L-homocysteine + L-serine -> L-cystathionine + Water  (cytosol)
   Genes: 749527.3.4818_7.peg or 749527.3.4825_5.peg

6. Methionine Synthase, EC 2.1.1.13
   5-Methyltetrahydrofolate + L-homocysteine -> proton + L-methionine + 5,6,7,8-Tetrahydrofolate  (cytosol)
   Genes: 749527.3.4268.peg

7. Methionine Adenosyltransferase, EC 2.5.1.6
   ATP + Water + L-methionine -> S-Adenosyl-L-methionine + hydrogenphosphate + Diphosphate  (cytosol)
   Genes: HMPREF9530_RS01580 or HMPREF9530_RS20660

8. Methyltransferase, EC 2.1.1.-
   5 Methyltetrahydropteroyltri L glutamate + S-Adenosyl-L-homocysteine + proton <-> S-Adenosyl-L-methionine + Tetrahydropteroyltri L glutamate  (cytosol)
   Genes: HMPREF9530_RS04810

9. S-adenosyl-L-methionine:(S)-coclaurine-N-methyltransferase
   S-Adenosyl-L-methionine + (S)-Coclaurine <-> S-Adenosyl-L-homocysteine + proton + (S)-N-Methylcoclaurine  (cytosol)
   Genes: HMPREF9530_RS04190 or WP_001286535.1

10. S-adenosylhomocysteine nucleosidase reversible, EC 3.2.2.9
   S-Adenosyl-L-homocysteine + Water <-> Adenine + S-Ribosyl-L-homocysteine  (cytosol)
   Genes: HMPREF9530_RS10355 and HMPREF9530_RS10355

11. S-ribosylhomocysteine cleavage enzyme, EC 4.4.1.21
   S-Ribosyl-L-homocysteine -> 4,5-dihydroxy-2,3-pentanedione + L-homocysteine  (cytosol)
   Genes: HMPREF9530_RS00500 or WP_001130208.1

12. 5 methyltetrahydropteroyltriglutamate homocysteine S methyltransferase, EC 2.1.1.14
   5 Methyltetrahydropteroyltri L glutamate + L-homocysteine -> L-methionine + Tetrahydropteroyltri L glutamate  (cytosol)
   Genes: 749527.3.4478_18.peg

13. methionine g lyase, EC 4.4.1.11
   Water + L-methionine -> 2-Oxobutanoate + Methanethiol + Ammonium  (cytosol)
   Genes: HMPREF9530_RS20940

14. O-succinylhomoserine lyase (elimination), reversible, EC 4.2.99.9
   Water + O-Succinyl-L-homoserine <-> 2-Oxobutanoate + proton + Ammonium + Succinate  (cytosol)
   Genes: WP_001572159.1 or HMPREF9530_RS11140

15. L-methionine methanethiol-lyase
   L-methionine <-> 2-Aminobut-2-enoate + Methanethiol  (cytosol)
   Genes: HMPREF9530_RS20940

16. L-methionine-S-oxide reductase, reversible, EC 1.8.4.13, 1.8.4.14
   L-Methionine Sulfoxide + Reduced thioredoxin <-> Water + L-methionine + Oxidized thioredoxin  (cytosol)
   Genes: HMPREF9530_RS19200

17. cysteine synthase (Thiosulfate), EC 2.5.1.47
   O-Acetyl-L-serine + Reduced thioredoxin + thiosulfate(2-) <-> Acetate + L-cysteine + proton + Sulfite + Oxidized thioredoxin  (cytosol)
   Genes: HMPREF9530_RS03260

18. Cysteine Desulfhydrase, EC 4.4.1.1
   L-cysteine + Water -> Hydrogen sulfide + Ammonium + Pyruvate  (cytosol)
   Genes: WP_016235794.1 or HMPREF9530_RS21910 or HMPREF9530_RS16940

19. cysteine synthase, EC 2.5.1.47
   O-Acetyl-L-serine + Hydrogen sulfide -> Acetate + L-cysteine + proton  (cytosol)
   Genes: 749527.3.4818_7.peg or 749527.3.4825_5.peg

20. Cysteine Transaminase, EC 2.6.1.1, 2.6.1.3
   2-Oxoglutarate + L-cysteine <-> L-glutamate + 3-mercaptopyruvate  (cytosol)
   Genes: WP_000612056.1

21. 2-keto-4-methylthiobutyrate transamination, EC 2.6.1.5, 2.6.1.57
   2-keto-4-methylthiobutyrate + L-glutamate -> 2-Oxoglutarate + L-methionine  (cytosol)
   Genes: HMPREF9530_RS06060

22. 3-Mercaptopyruvate:Cyanide Sulfurtransferase, EC 2.8.1.2
   3-mercaptopyruvate + Sulfite -> Pyruvate + thiosulfate(2-)  (cytosol)
   Genes: WP_000951213.1 or HMPREF9530_RS05425

23. 3-sulfolactate bisulfite-lyase
   3-Sulfolactate <-> proton + Pyruvate + Sulfite  (cytosol)
   Genes: WP_001237796.1 or HMPREF9530_RS08405

24. 3-Mercaptolactate:NAD+ Oxidoreductase, EC 1.1.1.27
   3-Mercaptolactate + Nicotinamide adenine dinucleotide <-> proton + 3-mercaptopyruvate + Nicotinamide adenine dinucleotide - reduced  (cytosol)
   Genes: HMPREF9530_RS07785

25. 3-Mercaptopyruvate Sulfurtransferase, EC 2.8.1.2
   hydrogen cyanide + 3-mercaptopyruvate -> proton + Pyruvate + thiocyanate  (cytosol)
   Genes: WP_000951213.1 or HMPREF9530_RS05425

26. O-Acetyl-L-homoserine succinate-lyase (adding cysteine), EC 2.5.1.48
   O-Acetyl-L-homoserine + L-cysteine -> Acetate + L-cystathionine + proton  (cytosol)
   Genes: 749527.3.3067.peg

27. S-adenosyl-L-methionine:S-adenosyl-L-methionine 3-amino-3-carboxypropyltransferase
   3 S-Adenosyl-L-methionine <-> 3 5-Methylthioadenosine + 4 proton + Nicotianamine  (cytosol)
   Genes: HMPREF9530_RS03260

28. RE3009C
   Phosphoadenosine phosphosulfate + Reduced thioredoxin -> 2 proton + adenosine 3,5-bismonophosphate(4-) + Sulfite + Oxidized thioredoxin  (cytosol)
   Genes: (HMPREF9530_RS18810 and unknown gene) or (WP_000213028.1 or WP_000526500.1 or WP_000534659.1)

29. Serine acetyltransferase (EC 2.3.1.30)
   Acetyl-CoA + L-serine -> O-Acetyl-L-serine + Coenzyme A  (cytosol)
   Genes: 749527.3.3821_1.peg or 749527.3.592_4.peg

30. L-Serine Ammonia-Lyase Ec:4.3.1.17
   L-serine -> Ammonium + Pyruvate  (cytosol)
   Genes: (WP_000624289.1 or WP_000622107.1) or ((HMPREF9530_RS09225 or HMPREF9530_RS12545 or HMPREF9530_RS19340) and (HMPREF9530_RS19340 or HMPREF9530_RS09225 or HMPREF9530_RS12545))

Genes: HMPREF9530_RS04810, HMPREF9530_RS04850, WP_000997111.1, HMPREF9530_RS10355, HMPREF9530_RS04190, WP_001286535.1, HMPREF9530_RS03260, WP_016235794.1, HMPREF9530_RS21910, HMPREF9530_RS16940, 749527.3.4818_7.peg, 749527.3.4825_5.peg, WP_000612056.1, 749527.3.1639_18.peg, 749527.3.1644_18.peg, 749527.3.653_18.peg, WP_000951213.1, HMPREF9530_RS05425, 749527.3.4274.peg, HMPREF9530_RS07785, HMPREF9530_RS01580, HMPREF9530_RS20660, 749527.3.3067.peg, HMPREF9530_RS20940, 749527.3.4268.peg, HMPREF9530_RS19200, 749527.3.4478_18.peg, HMPREF9530_RS18810, WP_000213028.1, WP_000526500.1, WP_000534659.1, HMPREF9530_RS00500, WP_001130208.1, 749527.3.3821_1.peg, 749527.3.592_4.peg, HMPREF9530_RS11140, WP_001572159.1, WP_001237796.1, HMPREF9530_RS08405, HMPREF9530_RS06060, WP_000624289.1, WP_000622107.1, HMPREF9530_RS09225, HMPREF9530_RS12545, HMPREF9530_RS19340

Subsystem: Methionine and cysteine metabolism